Cardiolipin Biosynthesis CL(16:0/22:6(4Z,7Z,10Z,13Z,16Z,19Z)/20:3(11Z,14Z,17Z)/22:5(7Z,10Z,13Z,16Z,19Z)) (SMP0208237)

Organism: Homo sapiens
Category: Metabolic

Summary:
Cardiolipin (CL) is an important component of the inner mitochondrial membrane where it constitutes about 20% of the total lipid composition. It is essential for the optimal function of numerous enzymes that are involved in mitochondrial energy metabolism (Wikipedia). Cardiolipin biosynthesis occurs mainly in the mitochondria, but there also exists an alternative synthesis route for CDP-diacylglycerol that takes place in the endoplasmic reticulum. This second route may supplement this pathway. All membrane-localized enzymes are coloured dark green in the image. First, dihydroxyacetone phosphate (or glycerone phosphate) from glycolysis is used by the cytosolic enzyme glycerol-3-phosphate dehydrogenase [NAD(+)] to synthesize sn-glycerol 3-phosphate. Second, the mitochondrial outer membrane enzyme glycerol-3-phosphate acyltransferase esterifies an acyl-group to the sn-1 position of sn-glycerol 3-phosphate to form 1-acyl-sn-glycerol 3-phosphate (lysophosphatidic acid or LPA). Third, the enzyme 1-acyl-sn-glycerol-3-phosphate acyltransferase converts LPA into phosphatidic acid (PA or 1,2-diacyl-sn-glycerol 3-phosphate) by esterifying an acyl-group to the sn-2 position of the glycerol backbone. PA is then transferred to the inner mitochondrial membrane to continue cardiolipin synthesis. Fourth, magnesium-dependent phosphatidate cytidylyltransferase catalyzes the conversion of PA into CDP-diacylglycerol. Fifth, CDP-diacylglycerol--glycerol-3-phosphate 3-phosphatidyltransferase synthesizes phosphatidylglycerophosphate (PGP). Sixth, phosphatidylglycerophosphatase and protein-tyrosine phosphatase dephosphorylates PGP to form phosphatidylglycerol (PG). Last, cardiolipin synthase catalyzes the synthesis of cardiolipin by transferring a phosphatidyl group from a second CDP-diacylglycerol to PG. It requires a divalent metal cation cofactor.

Proteins:
Glycerol-3-phosphate dehydrogenase [NAD(+)], cytoplasmic (GPD1, P21695); 1-Acyl-sn-glycerol-3-phosphate acyltransferase epsilon (AGPAT5, Q9NUQ2); Phosphatidate cytidylyltransferase 2 (CDS2, O95674); CDP-diacylglycerol--glycerol-3-phosphate 3-phosphatidyltransferase, mitochondrial (PGS1, Q32NB8); Phosphatidylglycerophosphatase and protein-tyrosine phosphatase 1 (PTPMT1, Q8WUK0); Glycerol-3-phosphate acyltransferase

Genes in the diagram:
GPAM

Metabolites:
CDP-DG(16:0/22:6(4Z,7Z,10Z,13Z,16Z,19Z)); Coenzyme A; Cytidine monophosphate; Cytidine triphosphate; Dihydroxyacetone phosphate; Docosahexaenoyl-CoA; Glycerol 3-phosphate; Hydrogen Ion; LysoPA(16:0/0:0); NAD; NADH; PA(16:0/22:6(4Z,7Z,10Z,13Z,16Z,19Z)); PG(16:0/16:0); PGP(16:0/22:6(4Z,7Z,10Z,13Z,16Z,19Z)); Phosphate; Pyrophosphate; Water

Reactions among these elements:
1. Dihydroxyacetone phosphate + NADH => Glycerol 3-phosphate + NAD; catalyst: Glycerol-3-phosphate dehydrogenase [NAD(+)], cytoplasmic (GPD1)
2. LysoPA(16:0/0:0) + Docosahexaenoyl-CoA => PA(16:0/22:6(4Z,7Z,10Z,13Z,16Z,19Z)) + Coenzyme A; catalyst: 1-Acyl-sn-glycerol-3-phosphate acyltransferase epsilon (AGPAT5)
3. Cytidine triphosphate + PA(16:0/22:6(4Z,7Z,10Z,13Z,16Z,19Z)) => Pyrophosphate + CDP-DG(16:0/22:6(4Z,7Z,10Z,13Z,16Z,19Z)); catalyst: Phosphatidate cytidylyltransferase 2 (CDS2)
4. CDP-DG(16:0/22:6(4Z,7Z,10Z,13Z,16Z,19Z)) + Glycerol 3-phosphate => PGP(16:0/22:6(4Z,7Z,10Z,13Z,16Z,19Z)) + Cytidine monophosphate; catalyst: CDP-diacylglycerol--glycerol-3-phosphate 3-phosphatidyltransferase, mitochondrial (PGS1)

References:
PMID 16678169, PMID 21173190, PMID 22409430, PMID 16460752, PMID 24549054, PMID 7772607, PMID 14702039, PMID 17974005